SRR9220424.asm1 (Gibbons-Lab/2021_microbiome_course_data): Glyoxylate Metabolism
Organism: an organism or community that the file does not name
5 reactions and 4 genes.
The model file names no subsystems; reactions are grouped by the subsystem or pathway that their identifiers have in BiGG, VMH, KEGG or MetaCyc, so a group may be only a fragment of its pathway.

reaction | equation | compartment | EC | gene rule | PMID
Dehydroglycine Hydratase | Dehydroglycine + H2O + H+ => Glyoxylate + Ammonium | cytosol | - | none (spontaneous) | -
Glyoxalate carboligase | 2 Glyoxylate + H+ => 2-Hydroxy-3-oxopropanoate + CO2 | cytosol | 4.1.1.47 | k79_490_4 | -
Glycolate dehydrogenase (NAD) | Glyoxylate + H+ + NADH => Glycolate + NAD+ | cytosol | 1.1.1.26, 1.1.1.29, 1.1.1.79 | k79_502_3 or k79_99_4 | -
Glycolate dehydrogenase (NADP) | Glyoxylate + H+ + NADPH => Glycolate + NADP+ | cytosol | 1.1.1.79 | k79_502_3 or k79_99_4 | -
Glycerate kinase | ATP + (R)-Glycerate => 3-Phospho-D-glycerate + ADP + H+ | cytosol | 2.7.1.31 | k79_44_23 | -